Fatty acid elongation in Lactobacillus acetotolerans
Subsystem of Lactobacillus acetotolerans strain UBA4970 (Tjmoutinho/Lactobacillus), a genome-scale metabolic model of Lactobacillus acetotolerans. It holds 6 reactions and 1 gene.
The model file names no subsystems; reactions are grouped by the subsystem or pathway that their identifiers have in BiGG, VMH, KEGG or MetaCyc, so a group may be only a fragment of its pathway.

- Acetyl-CoA + Hexanoyl-CoA <=> CoA + 3-Oxooctanoyl-CoA in the cytosol. Hexanoyl-CoA:acetyl-CoA C-acyltransferase (EC 2.3.1.16), encoded by 1600_._13_._peg_._1113.
- Acetyl-CoA + Octanoyl-CoA <=> CoA + 3-Oxodecanoyl-CoA in the cytosol. Octanoyl-CoA:acetyl-CoA C-acyltransferase (EC 2.3.1.16), encoded by 1600_._13_._peg_._1113.
- Acetyl-CoA + Myristoyl-CoA <=> CoA + 3-Oxopalmitoyl-CoA in the cytosol. myristoyl-CoA:acetylCoA C-myristoyltransferase (EC 2.3.1.155, 2.3.1.16), encoded by 1600_._13_._peg_._1113.
- Acetyl-CoA + Decanoyl-CoA <=> CoA + 3-Oxododecanoyl-CoA in the cytosol. Decanoyl-CoA:acetyl-CoA C-acyltransferase (EC 2.3.1.16), encoded by 1600_._13_._peg_._1113.
- Acetyl-CoA + Butyryl-CoA <=> CoA + 3-Oxohexanoyl-CoA in the cytosol. butanoyl-CoA:acetyl-CoA C-butanoyltransferase (EC 2.3.1.16, 2.3.1.9), encoded by 1600_._13_._peg_._1113 or 1600_._13_._peg_._1113.
- Acetyl-CoA + Lauroyl-CoA <=> CoA + 3-Oxotetradecanoyl-CoA in the cytosol. Lauroyl-CoA:acetyl-CoA C-acyltransferase (EC 2.3.1.16), encoded by 1600_._13_._peg_._1113.